Butanoate metabolism in an organism or community that the file does not name
Subsystem of Complete_Halomonas (EnuhBlaise/Halomonas-elongata-Genome-Scale-Model), a genome-scale metabolic model of an organism or community that the file does not name. It holds 4 reactions and 3 genes.
The model file names no subsystems; reactions are grouped by the subsystem or pathway that their identifiers have in BiGG, VMH, KEGG or MetaCyc, so a group may be only a fragment of its pathway.

- NAD+ + R R 2 3 Butanediol <-> H+ + NADH + R Acetoin in the cytosol. R R  butanediol dehydrogenase (EC 1.1.1.4), encoded by fig_6666666_879901_peg_2952.
- NAD+ + R Acetoin -> H+ + NADH + Diacetyl in the cytosol. Acetoin dehydrogenase (EC 1.1.1.303), encoded by fig_6666666_879901_peg_338.
- NADP+ + R Acetoin -> H+ + NADPH + Diacetyl in the cytosol. Acetoin dehydrogenase, encoded by fig_6666666_879901_peg_338.
- CO2 + H2O <-> H+ + Bicarbonate in the cytosol. HCO3 equilibration reaction (EC 4.2.1.1), encoded by fig_6666666_879901_peg_197 (can also be spontaneous).